formaldehyde assimilation I (serine pathway) in an organism or community that the file does not name
Subsystem of output_orthofinder_from_ec042 (PaulineGHG/aucomana), a genome-scale metabolic model of an organism or community that the file does not name. It holds 6 reactions and 10 genes.

1. glycerate kinase 1 (GKI-RXN)
   D-glycerate + ATP → H+ + 2-phospho-D-glycerate + ADP  (cytosol)
   Genes: (c0628) or (c3879)

2. enolase (2PGADEHYDRAT-RXN)
   2-phospho-D-glycerate ⇌ H2O + phosphoenolpyruvate  (cytosol)
   Genes: c3344

3. phosphoenolpyruvate carboxylase (PEPCARBOX-RXN)
   phosphoenolpyruvate + hydrogencarbonate → phosphate + oxaloacetate  (cytosol)
   Genes: c4915

4. NAD-dependent malic enzyme (MALATE-DEH-RXN)
   (S)-malate + NAD+ ⇌ oxaloacetate + NADH + H+  (cytosol)
   Genes: (c3991) or (c1912)

5. 2,3-bisphosphoglycerate-dependent phosphoglycerate mutase (RXN-15513)
   2-phospho-D-glycerate ⇌ 3-phospho-D-glycerate  (cytosol)
   Genes: (c5482) or (c0831) or (c4438)

6. serine hydroxymethyltransferase (GLYOHMETRANS-RXN)
   L-serine + a tetrahydrofolate ⇌ a 5,10-methylenetetrahydrofolate + glycine + H2O  (cytosol)
   Genes: c3073